AGORA2 Acinetobacter pittii CIP 70 29: Others
Organism: Acinetobacter pittii CIP 70 29
6 reactions and 11 genes.

reaction | equation | compartment | EC | gene rule | PMID
MALDC: Malonate decarboxylase | Malonate + H+ → Acetate + CO2 | cytosol | 4.1.1.89 | F928_RS14535 and unknown gene and F928_RS14530 and F928_RS14550 and F928_RS14540 and unknown genes | -
PARGIH: Protein arginine iminohydrolase | L-Arginyl-Protein + H2O + H+ ⇌ Ammonium + Protein L-citrulline | cytosol | - | F928_RS18160 | -
PRODTHLOX: NADPH protein-disulfide oxidoreductase | NADP+ + Protein dithiol ⇌ H+ + NADPH + Protein disulfide | cytosol | - | F928_RS18105 | -
TCBO: Tricarballylate oxidase | Ubiquinone-8 + Tricarballylate → cis-Aconitate + Ubiquinol-8 | cytosol | - | F928_RS10715 and F928_RS10720 | -
TPRDPCOAS: triphosphoribosyl-dephospho-CoA synthase | ATP + Dephospho-CoA + H+ ⇌ Adenine + 2-(5-triphosphoribosyl)-3-dephospho-CoA | cytosol | - | F928_RS10995 or WP_002120045.1 | -
TRDOXOX: Peptide-methionine thioredoxin-disulfide S-oxidoreductase | H2O + Peptide-L-methionine + Oxidized thioredoxin ⇌ Peptide-L-methionine (R)-S-oxide + Reduced thioredoxin | cytosol | - | F928_RS14315 | -

Genes: F928_RS14535, F928_RS14530, F928_RS14550, F928_RS14540, F928_RS18160, F928_RS18105, F928_RS10715, F928_RS10720, F928_RS10995, WP_002120045.1, F928_RS14315